One subsystem of Path2Models BMID000000142398, a genome-scale metabolic model of Chlamydia trachomatis L1/115: 43 reactions and 11 genes.
The model assigns no subsystems; reactions are grouped by the KEGG pathway of their KEGG reaction, so a group may be only a fragment of its pathway. Arrows are two-way because the pipeline did not curate directions.

1. R07765, EC 1.3.1.93
   H(+) + NADH(2-) + (2E)-Octadecenoyl-[acp] <-> Octadecanoyl-[acyl-carrier protein] + NAD(+)  (intracellular)
   Genes: L1115_00105
   KEGG R07765

2. Hexadecanoyl-[acyl-carrier protein]:malonyl-CoA C-acyltransferase(decarboxylating, oxoacyl- and enoyl-reducing), EC 1.3.1.9, 2.3.1.86
   H(+) + NADH(2-) + trans-Hexadec-2-enoyl-[acp] <-> NAD(+) + palmitoyl-[acyl-carrier protein]  (intracellular)
   Genes: L1115_00105
   KEGG R04969

3. R07762, EC 2.3.1.179, 2.3.1.199, 2.3.1.41
   CO(2) + 3-Oxostearoyl-[acp] + holo-[acyl-carrier protein] <-> carboxyacetyl-[acyl-carrier protein] + palmitoyl-[acyl-carrier protein]  (intracellular)
   Genes: L1115_00819
   KEGG R07762

4. Hexadecanoyl-[acyl-carrier protein:malonyl-CoA C-acyltransferase(decarboxylating, oxoacyl- and enoyl-reducing and thioester-hydrolysing), EC 1.3.1.10, 2.3.1.85
   H(+) + trans-Hexadec-2-enoyl-[acp] + NADPH <-> NADP(+) + palmitoyl-[acyl-carrier protein]  (intracellular)
   Genes: L1115_00105
   KEGG R04970

5. R07763, EC 1.1.1.100
   H(+) + 3-Oxostearoyl-[acp] + NADPH <-> 3-Hydroxyoctadecanoyl-[acp] + NADP(+)  (intracellular)
   Genes: L1115_00243
   KEGG R07763

6. R07764, EC 4.2.1.134
   H2O + (2E)-Octadecenoyl-[acp] <-> 3-Hydroxyoctadecanoyl-[acp]  (intracellular)
   Genes: L1115_00559
   KEGG R07764

7. (3R)-3-Hydroxypalmitoyl-[acyl-carrier-protein]:NADP+ oxidoreductase, EC 1.1.1.100, 2.3.1.85, 2.3.1.86
   H(+) + 3-oxopalmitoyl-[acyl-carrier protein] + NADPH <-> (3R)-3-Hydroxypalmitoyl-[acyl-carrier protein] + NADP(+)  (intracellular)
   Genes: L1115_00243
   KEGG R04543

8. (3R)-3-Hydroxypalmitoyl-[acyl-carrier-protein] hydro-lyase, EC 2.3.1.85, 2.3.1.86, 4.2.1.59, 4.2.1.61
   H2O + trans-Hexadec-2-enoyl-[acp] <-> (3R)-3-Hydroxypalmitoyl-[acyl-carrier protein]  (intracellular)
   Genes: L1115_00559
   KEGG R04544

9. (3R)-3-Hydroxytetradecanoyl-[acyl-carrier-protein]:NADP+ oxidoreductase, EC 1.1.1.100, 2.3.1.85, 2.3.1.86
   H(+) + 3-Oxotetradecanoyl-[acp] + NADPH <-> (3R)-3-Hydroxytetradecanoyl-[acyl-carrier protein] + NADP(+)  (intracellular)
   Genes: L1115_00243
   KEGG R04566

10. (3R)-3-Hydroxypalmitoyl-[acyl-carrier-protein] hydro-lyase, EC 2.3.1.85, 2.3.1.86, 4.2.1.59, 4.2.1.61
   H2O + trans-Tetradec-2-enoyl-[acp] <-> (3R)-3-Hydroxytetradecanoyl-[acyl-carrier protein]  (intracellular)
   Genes: L1115_00559
   KEGG R04568

11. (3R)-3-Hydroxydodecanoyl-[acyl-carrier-protein]:NADP+ oxidoreductase, EC 1.1.1.100, 2.3.1.85, 2.3.1.86
   H(+) + 3-Oxododecanoyl-[acp] + NADPH <-> (R)-3-Hydroxydodecanoyl-[acp] + NADP(+)  (intracellular)
   Genes: L1115_00243
   KEGG R04964

12. (3R)-3-Hydroxybutanoyl-[acyl-carrier-protein] hydro-lyase, EC 2.3.1.85, 2.3.1.86, 4.2.1.58, 4.2.1.59, 4.2.1.60, 4.2.1.61
   H2O + trans-Dodec-2-enoyl-[acp] <-> (R)-3-Hydroxydodecanoyl-[acp]  (intracellular)
   Genes: L1115_00559
   KEGG R04965

13. (3R)-3-Hydroxydecanoyl-[acyl-carrier-protein]:NADP+ oxidoreductase, EC 1.1.1.100, 2.3.1.85, 2.3.1.86
   H(+) + 3-Oxodecanoyl-[acp] + NADPH <-> (3R)-3-Hydroxydecanoyl-[acyl-carrier protein] + NADP(+)  (intracellular)
   Genes: L1115_00243
   KEGG R04534

14. (3R)-3-Hydroxybutanoyl-[acyl-carrier-protein] hydro-lyase, EC 2.3.1.85, 2.3.1.86, 4.2.1.58, 4.2.1.59, 4.2.1.60, 4.2.1.61
   H2O + trans-Dec-2-enoyl-[acp] <-> (3R)-3-Hydroxydecanoyl-[acyl-carrier protein]  (intracellular)
   Genes: L1115_00559
   KEGG R04535

15. (3R)-3-Hydroxyoctanoyl-[acyl-carrier-protein]:NADP+ oxidoreductase, EC 1.1.1.100, 2.3.1.85, 2.3.1.86
   H(+) + 3-Oxooctanoyl-[acp] + NADPH <-> (3R)-3-Hydroxyoctanoyl-[acyl-carrier protein] + NADP(+)  (intracellular)
   Genes: L1115_00243
   KEGG R04536

16. (3R)-3-Hydroxybutanoyl-[acyl-carrier-protein] hydro-lyase, EC 2.3.1.85, 2.3.1.86, 4.2.1.58, 4.2.1.59, 4.2.1.61
   H2O + trans-Oct-2-enoyl-[acp] <-> (3R)-3-Hydroxyoctanoyl-[acyl-carrier protein]  (intracellular)
   Genes: L1115_00559
   KEGG R04537

17. (3R)-3-Hydroxyhexanoyl-[acyl-carrier-protein]:NADP+ oxidoreductase, EC 1.1.1.100, 2.3.1.85, 2.3.1.86
   H(+) + 3-Oxohexanoyl-[acp] + NADPH <-> (R)-3-Hydroxyhexanoyl-[acp] + NADP(+)  (intracellular)
   Genes: L1115_00243
   KEGG R04953

18. (3R)-3-Hydroxybutanoyl-[acyl-carrier-protein] hydro-lyase, EC 2.3.1.85, 2.3.1.86, 4.2.1.58, 4.2.1.59
   H2O + trans-Hex-2-enoyl-[acp] <-> (R)-3-Hydroxyhexanoyl-[acp]  (intracellular)
   Genes: L1115_00559
   KEGG R04954

19. (3R)-3-Hydroxybutanoyl-[acyl-carrier protein]:NADP+ oxidoreductase, EC 1.1.1.100, 2.3.1.85, 2.3.1.86
   H(+) + acetoacetyl-[acyl-carrier protein] + NADPH <-> NADP(+) + (3R)-3-Hydroxybutanoyl-[acyl-carrier protein]  (intracellular)
   Genes: L1115_00243
   KEGG R04533

20. (3R)-3-Hydroxybutanoyl-[acyl-carrier-protein] hydro-lyase, EC 4.2.1.58, 4.2.1.59
   H2O + But-2-enoyl-[acyl-carrier protein] <-> (3R)-3-Hydroxybutanoyl-[acyl-carrier protein]  (intracellular)
   Genes: L1115_00559
   KEGG R04428

21. Tetradecanoyl-[acyl-carrier protein]:malonyl-CoA C-acyltransferase(decarboxylating, oxoacyl- and enoyl-reducing and thioester-hydrolysing), EC 1.3.1.10, 2.3.1.85
   H(+) + trans-Tetradec-2-enoyl-[acp] + NADPH <-> NADP(+) + myristoyl-[acyl-carrier protein]  (intracellular)
   Genes: L1115_00105
   KEGG R04967

22. Tetradecanoyl-[acyl-carrier protein]:malonyl-[acyl-carrier-protein] C-acyltransferase (decarboxylating), EC 2.3.1.179, 2.3.1.180, 2.3.1.41, 2.3.1.85, 2.3.1.86
   CO(2) + 3-oxopalmitoyl-[acyl-carrier protein] + holo-[acyl-carrier protein] <-> carboxyacetyl-[acyl-carrier protein] + myristoyl-[acyl-carrier protein]  (intracellular)
   Genes: L1115_00819
   KEGG R04968

23. Acyl-[acyl-carrier-protein]:malonyl-[acyl-carrier-protein] C-acyltransferase (decarboxylating), EC 2.3.1.179, 2.3.1.180, 2.3.1.41, 2.3.1.85, 2.3.1.86
   acetyl-[acyl-carrier protein] + carboxyacetyl-[acyl-carrier protein] <-> acetoacetyl-[acyl-carrier protein] + CO(2) + holo-[acyl-carrier protein]  (intracellular)
   Genes: L1115_00245 or L1115_00819
   KEGG R04355

24. acetyl-CoA:[acyl-carrier-protein] S-acetyltransferase, EC 2.3.1.179, 2.3.1.180, 2.3.1.38, 2.3.1.41, 2.3.1.85, 2.3.1.86
   CoA + acetyl-[acyl-carrier protein] <-> acetyl-CoA(4-) + holo-[acyl-carrier protein]  (intracellular)
   Genes: L1115_00245 or MetaCyc_GJU4_863_MONOMER
   KEGG R01624

25. dodecanoyl-[acyl-carrier-protein]:malonyl-[acyl-carrier-protein] C-acyltransferase (decarboxylating), EC 2.3.1.179, 2.3.1.180, 2.3.1.41, 2.3.1.85, 2.3.1.86
   CO(2) + 3-Oxotetradecanoyl-[acp] + holo-[acyl-carrier protein] <-> carboxyacetyl-[acyl-carrier protein] + a dodecanoyl-[acp]  (intracellular)
   Genes: L1115_00819
   KEGG R04726

26. Dodecanoyl-[acyl-carrier protein]:malonyl-CoA C-acyltransferase(decarboxylating, oxoacyl- and enoyl-reducing), EC 1.3.1.9, 2.3.1.86
   H(+) + NADH(2-) + trans-Dodec-2-enoyl-[acp] <-> a dodecanoyl-[acp] + NAD(+)  (intracellular)
   Genes: L1115_00105
   KEGG R04724

27. Dodecanoyl-[acyl-carrier protein]: malonyl-CoA C-acyltransferase(decarboxylating, oxoacyl- and enoyl-reducing and thioester-hydrolysing), EC 1.3.1.10, 2.3.1.85
   H(+) + trans-Dodec-2-enoyl-[acp] + NADPH <-> NADP(+) + a dodecanoyl-[acp]  (intracellular)
   Genes: L1115_00105
   KEGG R04725

28. Dodecanoyl-[acyl-carrier-protein] hydrolase, EC 3.1.2.14, 3.1.2.21
   H2O + a dodecanoyl-[acp] <-> H(+) + laurate + holo-[acyl-carrier protein]  (intracellular)
   KEGG R04014

29. Decanoyl-[acyl-carrier protein]:malonyl-[acyl-carrier-protein] C-acyltransferase (decarboxylating), EC 2.3.1.179, 2.3.1.180, 2.3.1.41, 2.3.1.85, 2.3.1.86
   CO(2) + 3-Oxododecanoyl-[acp] + holo-[acyl-carrier protein] <-> decanoyl-[acyl-carrier protein] + carboxyacetyl-[acyl-carrier protein]  (intracellular)
   Genes: L1115_00819
   KEGG R04963

30. Decanoyl-[acyl-carrier protein]:malonyl-CoA C-acyltransferase(decarboxylating, oxoacyl- and enoyl-reducing), EC 1.3.1.9, 2.3.1.86
   H(+) + NADH(2-) + trans-Dec-2-enoyl-[acp] <-> decanoyl-[acyl-carrier protein] + NAD(+)  (intracellular)
   Genes: L1115_00105
   KEGG R04961

31. Decanoyl-[acyl-carrier protein]:malonyl-CoA C-acyltransferase(decarboxylating, oxoacyl- and enoyl-reducing and thioester-hydrolysing), EC 1.3.1.10, 2.3.1.85
   H(+) + trans-Dec-2-enoyl-[acp] + NADPH <-> decanoyl-[acyl-carrier protein] + NADP(+)  (intracellular)
   Genes: L1115_00105
   KEGG R04962

32. Octanoyl-[acyl-carrier protein]:malonyl-CoA C-acyltransferase(decarboxylating, oxoacyl- and enoyl-reducing and thioester-hydrolysing), EC 1.3.1.10, 2.3.1.85
   H(+) + trans-Oct-2-enoyl-[acp] + NADPH <-> NADP(+) + octanoyl-[acyl-carrier protein]  (intracellular)
   Genes: L1115_00105
   KEGG R04959

33. Hexanoyl-[acyl-carrier protein]:oxoacyl- and enoyl-reducing and thioester-hydrolysing), EC 1.3.1.10, 2.3.1.85
   H(+) + trans-Hex-2-enoyl-[acp] + NADPH <-> Hexanoyl-[acp] + NADP(+)  (intracellular)
   Genes: L1115_00105
   KEGG R04956

34. hexanoyl-[acyl-carrier protein]:malonyl-[acyl-carrier-protein] C-acyltransferase (decarboxylating), EC 2.3.1.179, 2.3.1.180, 2.3.1.41, 2.3.1.85, 2.3.1.86
   CO(2) + 3-Oxooctanoyl-[acp] + holo-[acyl-carrier protein] <-> carboxyacetyl-[acyl-carrier protein] + Hexanoyl-[acp]  (intracellular)
   Genes: L1115_00819
   KEGG R04957

35. Hexanoyl-[acyl-carrier protein]:malonyl-CoA C-acyltransferase(decarboxylating, oxoacyl- and enoyl-reducing), EC 1.3.1.9, 2.3.1.86
   H(+) + NADH(2-) + trans-Hex-2-enoyl-[acp] <-> Hexanoyl-[acp] + NAD(+)  (intracellular)
   Genes: L1115_00105
   KEGG R04955

36. Tetradecanoyl-[acyl-carrier protein]:malonyl-CoA C-acyltransferase(decarboxylating, oxoacyl- and enoyl-reducing), EC 1.3.1.9, 2.3.1.86
   H(+) + NADH(2-) + trans-Tetradec-2-enoyl-[acp] <-> myristoyl-[acyl-carrier protein] + NAD(+)  (intracellular)
   Genes: L1115_00105
   KEGG R04966

37. Octanoyl-[acyl-carrier protein]:malonyl-CoA C-acyltransferase(decarboxylating, oxoacyl- and enoyl-reducing), EC 1.3.1.9, 2.3.1.86
   H(+) + NADH(2-) + trans-Oct-2-enoyl-[acp] <-> NAD(+) + octanoyl-[acyl-carrier protein]  (intracellular)
   Genes: L1115_00105
   KEGG R04958

38. Butyryl-[acyl-carrier protein]:malonyl-CoA C-acyltransferase(decarboxylating, oxoacyl- and enoyl-reducing), EC 1.3.1.9, 2.3.1.86
   H(+) + NADH(2-) + But-2-enoyl-[acyl-carrier protein] <-> Butyryl-[acp] + NAD(+)  (intracellular)
   Genes: L1115_00105
   KEGG R04429

39. butyryl-[acyl-carrier protein]:malonyl-[acyl-carrier-protein] C-acyltransferase (decarboxylating), EC 2.3.1.179, 2.3.1.180, 2.3.1.41, 2.3.1.85, 2.3.1.86
   CO(2) + 3-Oxohexanoyl-[acp] + holo-[acyl-carrier protein] <-> carboxyacetyl-[acyl-carrier protein] + Butyryl-[acp]  (intracellular)
   Genes: L1115_00819
   KEGG R04952

40. Butyryl-[acyl-carrier protein]:malonyl-CoA C-acyltransferase(decarboxylating, oxoacyl- and enoyl-reducing and thioester-hydrolysing), EC 1.3.1.10
   H(+) + But-2-enoyl-[acyl-carrier protein] + NADPH <-> Butyryl-[acp] + NADP(+)  (intracellular)
   Genes: L1115_00105
   KEGG R04430

41. Octanoyl-[acyl-carrier protein]:malonyl-[acyl-carrier-protein] C-acyltransferase (decarboxylating), EC 2.3.1.179, 2.3.1.180, 2.3.1.41, 2.3.1.85, 2.3.1.86
   CO(2) + 3-Oxodecanoyl-[acp] + holo-[acyl-carrier protein] <-> carboxyacetyl-[acyl-carrier protein] + octanoyl-[acyl-carrier protein]  (intracellular)
   Genes: L1115_00819
   KEGG R04960

42. Malonyl-CoA:[acyl-carrier-protein] S-malonyltransferase, EC 2.3.1.0, 2.3.1.39, 2.3.1.85, 2.3.1.86
   CoA + carboxyacetyl-[acyl-carrier protein] <-> malonyl-CoA(5-) + holo-[acyl-carrier protein]  (intracellular)
   Genes: L1115_00244
   KEGG R01626

43. Acetyl-CoA:carbon-dioxide ligase (ADP-forming), EC 6.4.1.2
   H(+) + malonyl-CoA(5-) + ADP + phosphate <-> acetyl-CoA(4-) + ATP + bicarbonate  (intracellular)
   Genes: L1115_00125 or L1115_00126 or L1115_00271 or L1115_00299
   KEGG R00742

Subsystem: Fatty acid biosynthesis